# Metabolic pathways - Serratia sarumanii (part 7 of 9)
KEGG pathway ssar01100
Organism: Serratia sarumanii (Prokaryotes > Bacteria > Enterobacteria > Serratia)
Genes are placed on KEGG's reference pathway by orthology. The organism may not use every step.
Only part of this genome's gene assignments is listed here.

Further reactions
* Itaconate <=> Itaconyl-CoA. ATP + Itaconate + CoA <=> ADP + Orthophosphate + Itaconyl-CoA (R02404, EC 6.2.1.5). Catalysed by succinyl-CoA synthetase alpha subunit: sucD; succinyl-CoA synthetase beta subunit: sucC.
* Glycerone phosphate <=> Methylglyoxal. Glycerone phosphate <=> Methylglyoxal + Orthophosphate (R01016, EC 4.2.3.3). Catalysed by methylglyoxal synthase: SSARUM_001712.
* 2-Deoxy-5-keto-D-gluconic acid 6-phosphate <=> 2-Deoxy-5-keto-D-gluconic acid. 2-Deoxy-5-keto-D-gluconic acid + ATP <=> 2-Deoxy-5-keto-D-gluconic acid 6-phosphate + ADP (R05661, EC 2.7.1.92). Catalysed by 5-dehydro-2-deoxygluconokinase: iolC (SSARUM_004526).
* D-Ribulose 5-phosphate <=> D-Ribulose. ATP + D-Ribulose <=> ADP + D-Ribulose 5-phosphate (R01526, EC 2.7.1.47). Catalysed by D-ribulokinase: SSARUM_004577.
* GTP <=> GMP. GTP + H2O <=> GMP + Diphosphate (R00426, EC 3.6.1.9). Catalysed by nucleoside triphosphate diphosphatase: mazG.
* GTP <=> Guanosine 3'-diphosphate 5'-triphosphate. ATP + GTP <=> AMP + Guanosine 3'-diphosphate 5'-triphosphate (R00429, EC 2.7.6.5). Catalysed by GTP pyrophosphokinase: relA (SSARUM_000722); GTP diphosphokinase / guanosine-3',5'-bis(diphosphate) 3'-diphosphatase: spoT (SSARUM_004734).
* Guanosine 3'-diphosphate 5'-triphosphate <=> Guanosine 3',5'-bis(diphosphate). Guanosine 3'-diphosphate 5'-triphosphate + H2O <=> Guanosine 3',5'-bis(diphosphate) + Orthophosphate (R03409, EC 3.6.1.11, 3.6.1.40). Catalysed by exopolyphosphatase / guanosine-5'-triphosphate,3'-diphosphate pyrophosphatase: ppx (SSARUM_000118), ppx (SSARUM_003525).
* Guanosine 3',5'-bis(diphosphate) <=> GDP. Guanosine 3',5'-bis(diphosphate) + H2O <=> GDP + Diphosphate (R00336, EC 3.1.7.2). Catalysed by GTP diphosphokinase / guanosine-3',5'-bis(diphosphate) 3'-diphosphatase: spoT.
* GDP <=> GTP. GTP + Pyruvate <=> GDP + Phosphoenolpyruvate (R00430, EC 2.7.1.40). Catalysed by pyruvate kinase: pykF, pyk.
* GTP <=> 3',5'-Cyclic GMP. GTP <=> 3',5'-Cyclic GMP + Diphosphate (R00434, EC 4.6.1.1). Catalysed by adenylate cyclase, class 1: SSARUM_000143.
* 3',5'-Cyclic GMP <=> GMP. 3',5'-Cyclic GMP + H2O <=> GMP (R01234, EC 3.1.4.17). Catalysed by 3',5'-cyclic-nucleotide phosphodiesterase: SSARUM_001160.
* GMP <=> Guanosine. ATP + Guanosine <=> ADP + GMP (R01228, EC 2.7.1.73). Catalysed by inosine kinase: SSARUM_001043.
* Guanine <=> GMP. GMP + Diphosphate <=> Guanine + 5-Phospho-alpha-D-ribose 1-diphosphate (R01229, EC 2.4.2.22, 2.4.2.8). Catalysed by hypoxanthine phosphoribosyltransferase: hpt (SSARUM_003999); xanthine phosphoribosyltransferase: gpt (SSARUM_000846).
* Xanthine <=> Xanthosine 5'-phosphate. Xanthosine 5'-phosphate + Diphosphate <=> Xanthine + 5-Phospho-alpha-D-ribose 1-diphosphate (R02142, EC 2.4.2.22, 2.4.2.8). Catalysed by hypoxanthine phosphoribosyltransferase: hpt; xanthine phosphoribosyltransferase: gpt.
* Xanthosine 5'-phosphate <=> Xanthosine. Xanthosine 5'-phosphate + H2O <=> Xanthosine + Orthophosphate (R02719, EC 3.1.3.5). Catalysed by 5'-nucleotidase: SSARUM_001134; 5'/3'-nucleotidase: surE; 5'-nucleotidase / UDP-sugar diphosphatase: ushA.
* Xanthosine <=> Xanthine. Xanthosine + Orthophosphate <=> Xanthine + alpha-D-Ribose 1-phosphate (R02297, EC 2.4.2.1). Catalysed by purine-nucleoside phosphorylase: xapA; purine-nucleoside phosphorylase: deoD; purine/pyrimidine-nucleoside phosphorylase: ppnP.
* dGTP <=> dGMP. dGTP + H2O <=> dGMP + Diphosphate (R01855, EC 3.6.1.-). Catalysed by XTP/dITP diphosphohydrolase: SSARUM_004029.
* dGTP <=> Deoxyguanosine. dGTP + H2O <=> Deoxyguanosine + Triphosphate (R01856, EC 3.1.5.1). Catalysed by dGTPase: dgt (SSARUM_000718).
* Deoxyguanosine <=> dGMP. dGMP + H2O <=> Deoxyguanosine + Orthophosphate (R01968, EC 3.1.3.5, 3.1.3.89). Catalysed by 5'-nucleotidase: SSARUM_001134; 5'/3'-nucleotidase: surE; 5'-deoxynucleotidase: yfbR (SSARUM_003285); 5'-nucleotidase / UDP-sugar diphosphatase: ushA.
* Deoxyguanosine <=> Guanine. Deoxyguanosine + Orthophosphate <=> Guanine + 2-Deoxy-D-ribose 1-phosphate (R01969, EC 2.4.2.1). Catalysed by purine-nucleoside phosphorylase: xapA; purine-nucleoside phosphorylase: deoD.
* GTP <=> dGTP. GTP + Formate <=> dGTP + CO2 + H2O (R11633, EC 1.1.98.6). Catalysed by ribonucleoside-triphosphate reductase (formate): nrdD (SSARUM_000426).
* Dihydrofolate <=> Folate. Dihydrofolate + NAD+ <=> Folate + NADH + H+ (R02235, EC 1.5.1.3). Catalysed by dihydrofolate reductase: folA.
* Folate <=> Tetrahydrofolate. Tetrahydrofolate + 2 NAD+ <=> Folate + 2 NADH + 2 H+ (R00937, EC 1.5.1.3). Catalysed by dihydrofolate reductase: folA.
* Tetrahydrofolate <=> 10-Formyltetrahydrofolate. 10-Formyltetrahydrofolate + H2O <=> Formate + Tetrahydrofolate (R00944, EC 3.5.1.10). Catalysed by formyltetrahydrofolate deformylase: purU (SSARUM_002638).
* Folinic acid <=> 5,10-Methenyltetrahydrofolate. ATP + Folinic acid + H+ <=> ADP + Orthophosphate + 5,10-Methenyltetrahydrofolate (R02301, EC 6.3.3.2). Catalysed by 5-formyltetrahydrofolate cyclo-ligase: SSARUM_003921.
* Tetrahydrofolate <=> 10-Formyltetrahydrofolate. L-Methionyl-tRNA + 10-Formyltetrahydrofolate <=> Tetrahydrofolate + N-Formylmethionyl-tRNA (R03940, EC 2.1.2.9). Catalysed by methionyl-tRNA formyltransferase: fmt (SSARUM_004376).
* Tetrahydrofolate <=> 5,10-Methenyltetrahydrofolate. 5'-Phosphoribosylglycinamide + 5,10-Methenyltetrahydrofolate + H2O <=> 5'-Phosphoribosyl-N-formylglycinamide + Tetrahydrofolate (R04326, EC 2.1.2.2). Catalysed by phosphoribosylglycinamide formyltransferase 1: purN.
* Folate <=> Tetrahydrofolate. Tetrahydrofolate + 2 NADP+ <=> Folate + 2 NADPH + 2 H+ (R00940, EC 1.5.1.3). Catalysed by dihydrofolate reductase: folA.
* Dihydrofolate <=> Folate. Dihydrofolate + NADP+ <=> Folate + NADPH + H+ (R02236, EC 1.5.1.3). Catalysed by dihydrofolate reductase: folA.
* Thiosulfate <=> Sulfite. Thiosulfate + Cyanide ion <=> Sulfite + Thiocyanate (R01931, EC 2.8.1.1). Catalysed by thiosulfate/3-mercaptopyruvate sulfurtransferase: sseA; thiosulfate sulfurtransferase: glpE (SSARUM_004505).
* P1,P4-Bis(5'-adenosyl)tetraphosphate <=> ADP. P1,P4-Bis(5'-adenosyl)tetraphosphate + H2O <=> 2 ADP (R00125, EC 3.6.1.41). Catalysed by bis(5'-nucleosyl)-tetraphosphatase (symmetrical): apaH (SSARUM_000650).
* AMP <=> Adenine. AMP + H2O <=> Adenine + D-Ribose 5-phosphate (R00182, EC 3.2.2.4). Catalysed by AMP nucleosidase: SSARUM_003065; pyrimidine/purine-5'-nucleotide nucleosidase: ppnN (SSARUM_003785).
* Adenosine <=> Adenine. Adenosine + Orthophosphate <=> Adenine + alpha-D-Ribose 1-phosphate (R01561, EC 2.4.2.1). Catalysed by purine-nucleoside phosphorylase: xapA; purine-nucleoside phosphorylase: deoD; purine-nucleoside/S-methyl-5'-thioadenosine phosphorylase / adenosine deaminase: yfiH; purine/pyrimidine-nucleoside phosphorylase: ppnP.
* AMP <=> Adenine. AMP + Diphosphate <=> Adenine + 5-Phospho-alpha-D-ribose 1-diphosphate (R00190, EC 2.4.2.7). Catalysed by adenine phosphoribosyltransferase: apt (SSARUM_001033).
* ATP <=> AMP. ATP + H2O <=> AMP + Diphosphate (R00087, EC 3.6.1.9). Catalysed by nucleoside triphosphate diphosphatase: mazG.
* ATP <=> 3',5'-Cyclic AMP. ATP <=> 3',5'-Cyclic AMP + Diphosphate (R00089, EC 4.6.1.1). Catalysed by adenylate cyclase, class 1: SSARUM_000143.
* 3',5'-Cyclic AMP <=> AMP. 3',5'-Cyclic AMP + H2O <=> AMP (R00191, EC 3.1.4.17, 3.1.4.53). Catalysed by 3',5'-cyclic-nucleotide phosphodiesterase: SSARUM_001160; 3',5'-cyclic-AMP phosphodiesterase: cpdA (SSARUM_004094).
* dATP <=> dADP. dATP + Pyruvate <=> dADP + Phosphoenolpyruvate (R01138, EC 2.7.1.40). Catalysed by pyruvate kinase: pykF, pyk.
* dADP <=> dAMP. ATP + dAMP <=> ADP + dADP (R01547, EC 2.7.4.3). Catalysed by adenylate kinase: adk.
* dAMP <=> Deoxyadenosine. dAMP + H2O <=> Deoxyadenosine + Orthophosphate (R02088, EC 3.1.3.5, 3.1.3.89). Catalysed by 5'-nucleotidase: SSARUM_001134; 5'/3'-nucleotidase: surE; 5'-deoxynucleotidase: yfbR; 5'-nucleotidase / UDP-sugar diphosphatase: ushA.
* Deoxyadenosine <=> Deoxyinosine. Deoxyadenosine + H2O <=> Deoxyinosine + Ammonia (R02556, EC 3.5.4.4). Catalysed by adenosine deaminase: add.
* Deoxyadenosine <=> Adenine. Deoxyadenosine + Orthophosphate <=> Adenine + 2-Deoxy-D-ribose 1-phosphate (R02557, EC 2.4.2.1). Catalysed by purine-nucleoside phosphorylase: xapA; purine-nucleoside phosphorylase: deoD.
* ATP <=> dATP. ATP + Formate <=> dATP + CO2 + H2O (R11634, EC 1.1.98.6). Catalysed by ribonucleoside-triphosphate reductase (formate): nrdD.
* Methanesulfonic acid <=> Sulfite. Methanesulfonic acid + Reduced FMN + Oxygen <=> FMN + Sulfite + H2O + Formaldehyde (R10206, EC 1.14.14.34, 1.14.14.5). Catalysed by FMN reductase: ssuE (SSARUM_001691); alkanesulfonate monooxygenase: ssuD (SSARUM_001689).
* L-Methionine <=> L-Methionine S-oxide. L-Methionine + Thioredoxin disulfide + H2O <=> L-Methionine S-oxide + Thioredoxin (R02025, EC 1.8.4.14). Catalysed by L-methionine (R)-S-oxide reductase: SSARUM_002030.
* Cob(I)yrinate a,c diamide <=> Adenosyl cobyrinate a,c diamide. Cob(I)yrinate a,c diamide + ATP <=> Adenosyl cobyrinate a,c diamide + Triphosphate (R05220, EC 2.5.1.17). Catalysed by cob(I)alamin adenosyltransferase: cobO.
* 1-(5'-Phosphoribosyl)-5-amino-4-imidazolecarboxamide <=> 5-Amino-4-imidazolecarboxyamide. 1-(5'-Phosphoribosyl)-5-amino-4-imidazolecarboxamide + Diphosphate <=> 5-Amino-4-imidazolecarboxyamide + 5-Phospho-alpha-D-ribose 1-diphosphate (R04378, EC 2.4.2.7). Catalysed by adenine phosphoribosyltransferase: apt.
* IMP <=> Inosine. ATP + Inosine <=> ADP + IMP (R01131, EC 2.7.1.73). Catalysed by inosine kinase: SSARUM_001043.
* Inosine <=> Hypoxanthine. Inosine + H2O <=> Hypoxanthine + D-Ribose (R01770, EC 3.2.2.2). Catalysed by inosine/uridine nucleosidase: SSARUM_004266.
* Hypoxanthine <=> Deoxyinosine. Deoxyinosine + Orthophosphate <=> Hypoxanthine + 2-Deoxy-D-ribose 1-phosphate (R02748, EC 2.4.2.1). Catalysed by purine-nucleoside phosphorylase: xapA; purine-nucleoside phosphorylase: deoD.
* IMP <=> Hypoxanthine. IMP + Diphosphate <=> Hypoxanthine + 5-Phospho-alpha-D-ribose 1-diphosphate (R01132, EC 2.4.2.8). Catalysed by hypoxanthine phosphoribosyltransferase: hpt.
* IMP <=> GMP. IMP + Ammonia + NADP+ <=> GMP + NADPH + H+ (R01134, EC 1.7.1.7). Catalysed by GMP reductase: SSARUM_000704.
* Dimethylallyl diphosphate <=> tRNA containing 6-isopentenyladenosine. Dimethylallyl diphosphate + tRNA adenine <=> Diphosphate + tRNA containing 6-isopentenyladenosine (R01122, EC 2.5.1.75). Catalysed by tRNA dimethylallyltransferase: miaA (SSARUM_000323).
* 3-Methyl-2-oxobutanoic acid <=> L-Valine. L-Valine + Pyruvate <=> 3-Methyl-2-oxobutanoic acid + L-Alanine (R01215, EC 2.6.1.66). Catalysed by valine--pyruvate aminotransferase: SSARUM_000016; alanine-synthesizing transaminase: SSARUM_003284.
* 2-Oxobutanoate <=> Propanoyl-CoA. 2-Oxobutanoate + CoA <=> Propanoyl-CoA + Formate (R06987, EC 2.3.1.54). Catalysed by formate C-acetyltransferase: pflB.
* D-Fructose <=> D-Fructose 6-phosphate. ATP + D-Fructose <=> ADP + D-Fructose 6-phosphate (R00760, EC 2.7.1.4). Catalysed by fructokinase: mak (SSARUM_000929), SSARUM_004066.
* D-Fructose 1-phosphate <=> Glycerone phosphate. D-Fructose 1-phosphate <=> Glycerone phosphate + D-Glyceraldehyde (R02568, EC 4.1.2.13). Catalysed by fructose-bisphosphate aldolase, class II: fbaA; fructose-bisphosphate aldolase, class I: fbaB.
* D-Fructose 1-phosphate <=> D-Fructose 1,6-bisphosphate. ATP + D-Fructose 1-phosphate <=> ADP + D-Fructose 1,6-bisphosphate (R13203, EC 2.7.1.56). Catalysed by 1-phosphofructokinase: fruK (SSARUM_003193).
* D-Mannose <=> D-Mannose 6-phosphate. Protein N(pi)-phospho-L-histidine + D-Mannose <=> Protein histidine + D-Mannose 6-phosphate (R02630, EC 2.7.1.191). Catalysed by mannose PTS system EIIAB component: manX (SSARUM_002743).
* D-Fructose <=> D-Fructose 1-phosphate. Protein N(pi)-phospho-L-histidine + D-Fructose <=> Protein histidine + D-Fructose 1-phosphate (R03232, EC 2.7.1.202). Catalysed by fructose PTS system EIIBC or EIIC component: fruA (SSARUM_003192).
* alpha-D-Glucose <=> beta-D-Glucose (R01602, EC 5.1.3.3). Catalysed by aldose 1-epimerase: galM.
* beta-D-Glucose <=> beta-D-Glucose 6-phosphate. ATP + beta-D-Glucose <=> ADP + beta-D-Glucose 6-phosphate (R01600, EC 2.7.1.2). Catalysed by glucokinase: glk.
* alpha-D-Glucose 6-phosphate <=> alpha-D-Glucose. Protein N(pi)-phospho-L-histidine + D-Glucose <=> Protein histidine + alpha-D-Glucose 6-phosphate (R02738, EC 2.7.1.199). Catalysed by sugar PTS system EIIA component: crr (SSARUM_003437); glucose PTS system EIICB or EIICBA component: ptsG (SSARUM_001842); maltose/glucose PTS system EIICB component: SSARUM_001625, malX (SSARUM_002181).
* CTP <=> CMP. CTP + H2O <=> CMP + Diphosphate (R00515, EC 3.6.1.65, 3.6.1.9). Catalysed by nucleoside triphosphate diphosphatase: mazG; (d)CTP diphosphatase: SSARUM_002644.
* CMP <=> Cytosine. CMP + H2O <=> Cytosine + D-Ribose 5-phosphate (R00510, EC 3.2.2.10). Catalysed by pyrimidine/purine-5'-nucleotide nucleosidase: ppnN.
* CMP <=> Cytidine. CMP + H2O <=> Cytidine + Orthophosphate (R00511, EC 3.1.3.5). Catalysed by 5'-nucleotidase: SSARUM_001134; 5'/3'-nucleotidase: surE; 5'-nucleotidase / UDP-sugar diphosphatase: ushA.
* Cytidine <=> Uridine. Cytidine + H2O <=> Uridine + Ammonia (R01878, EC 3.5.4.5). Catalysed by cytidine deaminase: cdd (SSARUM_001498).
* Uridine <=> Uracil. Uridine + H2O <=> Uracil + D-Ribose (R01080, EC 3.2.2.3). Catalysed by pyrimidine-specific ribonucleoside hydrolase: rihA (SSARUM_001113); inosine/uridine nucleosidase: SSARUM_004266.
* Uracil <=> Cytosine. Cytosine + H2O <=> Uracil + Ammonia (R00974, EC 3.5.4.1). Catalysed by cytosine/creatinine deaminase: SSARUM_004455.
* Cytidine <=> Cytosine. Cytidine + H2O <=> Cytosine + D-Ribose (R02137, EC 3.2.2.8). Catalysed by pyrimidine-specific ribonucleoside hydrolase: rihA.
* Cytidine <=> Cytosine. Cytidine + Orthophosphate <=> Cytosine + alpha-D-Ribose 1-phosphate (R02296, EC 2.4.2.2). Catalysed by purine/pyrimidine-nucleoside phosphorylase: ppnP.
* CMP <=> Cytidine. ATP + Cytidine <=> ADP + CMP (R00513, EC 2.7.1.48). Catalysed by uridine kinase: udk (SSARUM_001506).
* CMP <=> Cytidine. UTP + Cytidine <=> UDP + CMP (R00516). Catalysed by uridine kinase: udk.
* CMP <=> Cytidine. GTP + Cytidine <=> GDP + CMP (R00517, EC 2.7.1.48). Catalysed by uridine kinase: udk.
* CMP <=> Cytidine. dATP + Cytidine <=> dADP + CMP (R01548). Catalysed by uridine kinase: udk.
* CMP <=> Cytidine. dGTP + Cytidine <=> dGDP + CMP (R02091). Catalysed by uridine kinase: udk.
* CMP <=> Cytidine. dCTP + Cytidine <=> dCDP + CMP (R02371). Catalysed by uridine kinase: udk.
* CMP <=> Cytidine. dUTP + Cytidine <=> dUDP + CMP (R02372). Catalysed by uridine kinase: udk.
* CDP <=> CMP. ATP + CMP <=> ADP + CDP (R00512, EC 2.7.4.25). Catalysed by CMP/dCMP kinase: cmk (SSARUM_001660).
* dCTP <=> dCMP. dCTP + H2O <=> dCMP + Diphosphate (R01668, EC 3.6.1.65). Catalysed by (d)CTP diphosphatase: SSARUM_002644.
* dCTP <=> dUTP. dCTP + H2O <=> dUTP + Ammonia (R02325, EC 3.5.4.13). Catalysed by dCTP deaminase: dcd (SSARUM_001507).
* dUDP <=> dUMP. ATP + dUMP <=> ADP + dUDP (R02098, EC 2.7.4.9). Catalysed by dTMP kinase: tmk.
* dUTP <=> UTP. UTP + Formate <=> dUTP + CO2 + H2O (R11635, EC 1.1.98.6). Catalysed by ribonucleoside-triphosphate reductase (formate): nrdD.
* CTP <=> dCTP. CTP + Formate <=> dCTP + CO2 + H2O (R11636, EC 1.1.98.6). Catalysed by ribonucleoside-triphosphate reductase (formate): nrdD.
* L-Serine <=> D-Serine (R00589, EC 5.1.1.10). Catalysed by amino-acid racemase: SSARUM_003397.
* D-Serine <=> Pyruvate. D-Serine <=> Pyruvate + Ammonia (R00221, EC 4.3.1.18). Catalysed by D-serine dehydratase: SSARUM_002416.
* L-Serine <=> Dehydroalanine. L-Serine <=> Dehydroalanine + H2O (R00590, EC 4.3.1.17). Catalysed by L-serine dehydratase: SSARUM_001581, sdaA.
* L-Serine <=> L-Cysteine. L-Serine + Hydrogen sulfide <=> L-Cysteine + H2O (R00891, EC 4.2.1.22). Catalysed by cystathionine beta-synthase: SSARUM_001567.
* L-Serine <=> 5,10-Methylenetetrahydromethanopterin. L-Serine + 5,6,7,8-Tetrahydromethanopterin <=> 5,10-Methylenetetrahydromethanopterin + Glycine + H2O (R09099, EC 2.1.2.1). Catalysed by glycine hydroxymethyltransferase: SSARUM_003621.
* Chitin <=> N-Acetyl-D-glucosamine. Chitin + H2O <=> N-Acetyl-D-glucosamine + Chitin (R01206, EC 3.2.1.14). Catalysed by chitinase: SSARUM_000098, SSARUM_001133, SSARUM_002653, SSARUM_003464.
* Chitin <=> Chitobiose. Chitin + H2O <=> Chitobiose + Chitin (R02334, EC 3.2.1.14). Catalysed by chitinase: SSARUM_000098, SSARUM_001133, SSARUM_002653, SSARUM_003464.
* Chitobiose <=> N-Acetyl-D-glucosamine. Chitobiose + H2O <=> 2 N-Acetyl-D-glucosamine (R00022, EC 3.2.1.52). Catalysed by beta-N-acetylhexosaminidase: nagZ (SSARUM_001853), SSARUM_002194; hexosaminidase: SSARUM_000433, SSARUM_001142.
* Uroporphyrinogen I <=> Coproporphyrinogen I. Uroporphyrinogen I <=> Coproporphyrinogen I + 4 CO2 (R04972, EC 4.1.1.37). Catalysed by uroporphyrinogen decarboxylase: hemE.
* Heme <=> Heme O. Heme + H2O + trans,trans-Farnesyl diphosphate <=> Heme O + Diphosphate (R07411, EC 2.5.1.141). Catalysed by heme o synthase: cyoE (SSARUM_000971).
* Hydroxyproline <=> L-1-Pyrroline-3-hydroxy-5-carboxylate. Hydroxyproline + NAD+ <=> L-1-Pyrroline-3-hydroxy-5-carboxylate + NADH + H+ (R03291, EC 1.5.1.2). Catalysed by pyrroline-5-carboxylate reductase: proC.
* Hydroxyproline <=> L-1-Pyrroline-3-hydroxy-5-carboxylate. Hydroxyproline + NADP+ <=> L-1-Pyrroline-3-hydroxy-5-carboxylate + NADPH + H+ (R03293, EC 1.5.1.2). Catalysed by pyrroline-5-carboxylate reductase: proC.
* alpha-D-Ribose 1-phosphate <=> D-Ribose 5-phosphate (R01057, EC 5.4.2.2, 5.4.2.7). Catalysed by phosphoglucomutase: pgm; phosphopentomutase: deoB (SSARUM_000591).
* UMP <=> UTP. UTP + H2O <=> UMP + Diphosphate (R00662, EC 3.6.1.9). Catalysed by nucleoside triphosphate diphosphatase: mazG.
* UMP <=> Uridine. UMP + H2O <=> Uridine + Orthophosphate (R00963, EC 3.1.3.5). Catalysed by 5'-nucleotidase: SSARUM_001134; 5'/3'-nucleotidase: surE; 5'-nucleotidase / UDP-sugar diphosphatase: ushA.
* UMP <=> Uracil. UMP + Diphosphate <=> Uracil + 5-Phospho-alpha-D-ribose 1-diphosphate (R00966, EC 2.4.2.9). Catalysed by uracil phosphoribosyltransferase: upp (SSARUM_003507).
* UMP <=> Uridine. UTP + Uridine <=> UDP + UMP (R00967). Catalysed by uridine kinase: udk.
* UMP <=> Uridine. GTP + Uridine <=> GDP + UMP (R00968, EC 2.7.1.48). Catalysed by uridine kinase: udk.
* UMP <=> Uridine. ITP + Uridine <=> IDP + UMP (R00970). Catalysed by uridine kinase: udk.
* UMP <=> Uridine. dGTP + Uridine <=> dGDP + UMP (R01880). Catalysed by uridine kinase: udk.
* UMP <=> Uridine. dTTP + Uridine <=> dTDP + UMP (R02097). Catalysed by uridine kinase: udk.
* UMP <=> Uridine. dCTP + Uridine <=> dCDP + UMP (R02327). Catalysed by uridine kinase: udk.
* UMP <=> Uridine. dUTP + Uridine <=> dUDP + UMP (R02332). Catalysed by uridine kinase: udk.
* UMP <=> Uracil. UMP + H2O <=> Uracil + D-Ribose 5-phosphate (R12955, EC 3.2.2.10). Catalysed by pyrimidine/purine-5'-nucleotide nucleosidase: ppnN.
* Riboflavin <=> FMN. FMN + H2O <=> Riboflavin + Orthophosphate (R00548, EC 3.1.3.102, 3.1.3.2). Catalysed by acid phosphatase (class A): SSARUM_004207; FMN hydrolase / 5-amino-6-(5-phospho-D-ribitylamino)uracil phosphatase: yigB.
* Thiamin diphosphate <=> Thiamin monophosphate. Thiamin diphosphate + H2O <=> Thiamin monophosphate + Orthophosphate (R00615, EC 3.6.1.-). Catalysed by ribosome biogenesis GTPase / thiamine phosphate phosphatase: rsgA.
* Thiamin diphosphate <=> Thiamin triphosphate. Thiamin diphosphate + ADP <=> Thiamin triphosphate + AMP (R11319, EC 2.7.4.3). Catalysed by adenylate kinase: adk.
* 1-Phosphatidyl-D-myo-inositol <=> Inositol 1-phosphate. 1-Phosphatidyl-D-myo-inositol + H2O <=> Inositol 1-phosphate + 1,2-Diacyl-sn-glycerol (R03332, EC 3.1.4.3). Catalysed by phospholipase C: SSARUM_004063.
* Inositol 1-phosphate <=> myo-Inositol. Inositol 1-phosphate + H2O <=> myo-Inositol + Orthophosphate (R01185, EC 3.1.3.25). Catalysed by myo-inositol-1(or 4)-monophosphatase: SSARUM_002434, suhB.
* myo-Inositol <=> 2,4,6/3,5-Pentahydroxycyclohexanone. myo-Inositol + NAD+ <=> 2,4,6/3,5-Pentahydroxycyclohexanone + NADH + H+ (R01183, EC 1.1.1.18). Catalysed by myo-inositol 2-dehydrogenase / D-chiro-inositol 1-dehydrogenase: SSARUM_004524.
* 2,4,6/3,5-Pentahydroxycyclohexanone <=> 3D-3,5/4-Trihydroxycyclohexane-1,2-dione. 2,4,6/3,5-Pentahydroxycyclohexanone <=> 3D-3,5/4-Trihydroxycyclohexane-1,2-dione + H2O (R02782, EC 4.2.1.44). Catalysed by inosose dehydratase: iolE (SSARUM_004522).
* 3D-3,5/4-Trihydroxycyclohexane-1,2-dione <=> 5-Deoxy-D-glucuronate. 3D-3,5/4-Trihydroxycyclohexane-1,2-dione + H2O <=> 5-Deoxy-D-glucuronate (R08603, EC 3.7.1.22). Catalysed by 3D-(3,5/4)-trihydroxycyclohexane-1,2-dione acylhydrolase (decyclizing): iolD (SSARUM_004525).
* 5-Deoxy-D-glucuronate <=> 2-Deoxy-5-keto-D-gluconic acid (R08503, EC 5.3.1.30). Catalysed by 5-deoxy-glucuronate isomerase: iolB (SSARUM_004530).
* Menaquinone <=> Menaquinol. Menaquinone + H+ + NADH <=> Menaquinol + NAD+ (R02964, EC 1.6.5.2). Catalysed by NAD(P)H dehydrogenase (quinone): SSARUM_000874, SSARUM_002379; NAD(P)H dehydrogenase (quinone): SSARUM_001083, wrbA (SSARUM_001740).
* 4-Hydroxybenzoate <=> 3,4-Dihydroxybenzoate. 4-Hydroxybenzoate + Oxygen + NADPH + H+ <=> 3,4-Dihydroxybenzoate + NADP+ + H2O (R01298, EC 1.14.13.2). Catalysed by p-hydroxybenzoate 3-monooxygenase: SSARUM_002414.
* 2-Polyprenyl-6-methoxyphenol <=> 2-Polyprenyl-6-methoxy-1,4-benzoquinone. 2-Polyprenyl-6-methoxyphenol + Oxygen <=> 2-Polyprenyl-6-methoxy-1,4-benzoquinone + H2O (R08773, EC 1.14.13.-). Catalysed by 2-octaprenyl-6-methoxyphenol hydroxylase: ubiH.
* 2-Polyprenyl-6-methoxy-1,4-benzoquinone <=> 2-Polyprenyl-3-methyl-6-methoxy-1,4-benzoquinone. 2-Polyprenyl-6-methoxy-1,4-benzoquinone + S-Adenosyl-L-methionine <=> 2-Polyprenyl-3-methyl-6-methoxy-1,4-benzoquinone + S-Adenosyl-L-homocysteine (R08774). Catalysed by demethylmenaquinone methyltransferase / 2-methoxy-6-polyprenyl-1,4-benzoquinol methylase: ubiE.
* 2-Polyprenyl-3-methyl-6-methoxy-1,4-benzoquinone <=> 2-Polyprenyl-3-methyl-5-hydroxy-6-methoxy-1,4-benzoquinone. 2-Polyprenyl-3-methyl-6-methoxy-1,4-benzoquinone + Reduced acceptor + Oxygen <=> 2-Polyprenyl-3-methyl-5-hydroxy-6-methoxy-1,4-benzoquinone + Acceptor + H2O (R08775, EC 1.14.13.-). Catalysed by 3-demethoxyubiquinol 3-hydroxylase: ubiF.
* Links Ubiquinol and Ubiquinone. 2 Ubiquinol + Oxygen + 4 H+ <=> 2 Ubiquinone + 2 H2O + 4 H+ (R11325, EC 7.1.1.7). Catalysed by cytochrome bd ubiquinol oxidase subunit I: cydA (SSARUM_001179), SSARUM_002779; cytochrome bd ubiquinol oxidase subunit II: cydB (SSARUM_001180), cydB (SSARUM_002780).
* Links Ubiquinol and Ubiquinone. 2 Ubiquinol + Oxygen + 8 H+ <=> 2 Ubiquinone + 2 H2O + 8 H+ (R11335, EC 7.1.1.3). Catalysed by cytochrome o ubiquinol oxidase subunit II: cyoA (SSARUM_000975); cytochrome o ubiquinol oxidase subunit I: cyoB (SSARUM_000974).
* L-Homocysteine <=> L-Methionine. S-Methyl-L-methionine + L-Homocysteine <=> 2 L-Methionine (R11063, EC 2.1.1.10). Catalysed by homocysteine S-methyltransferase: mmuM (SSARUM_003458).
* meso-2,6-Diaminoheptanedioate <=> UDP-N-acetylmuramoyl-L-alanyl-gamma-D-glutamyl-meso-2,6-diaminopimelate. ATP + UDP-N-acetylmuramoyl-L-alanyl-D-glutamate + meso-2,6-Diaminoheptanedioate <=> ADP + Orthophosphate + UDP-N-acetylmuramoyl-L-alanyl-gamma-D-glutamyl-meso-2,6-diaminopimelate (R02788, EC 6.3.2.13). Catalysed by UDP-N-acetylmuramoyl-L-alanyl-D-glutamate--2,6-diaminopimelate ligase: murE (SSARUM_000685).
* UDP-N-acetylmuramoyl-L-alanyl-gamma-D-glutamyl-meso-2,6-diaminopimelate <=> UDP-N-acetylmuramoyl-L-alanyl-D-glutamyl-6-carboxy-L-lysyl-D-alanyl-D-alanine. ATP + UDP-N-acetylmuramoyl-L-alanyl-gamma-D-glutamyl-meso-2,6-diaminopimelate + D-Alanyl-D-alanine <=> ADP + Orthophosphate + UDP-N-acetylmuramoyl-L-alanyl-D-glutamyl-6-carboxy-L-lysyl-D-alanyl-D-alanine (R04617, EC 6.3.2.10). Catalysed by UDP-N-acetylmuramoyl-tripeptide--D-alanyl-D-alanine ligase: murF (SSARUM_000686).
* UDP-N-acetylmuramoyl-L-alanyl-D-glutamyl-6-carboxy-L-lysyl-D-alanyl-D-alanine <=> Undecaprenyl-diphospho-N-acetylmuramoyl-L-alanyl-D-glutamyl-meso-2,6-diaminopimeloyl-D-alanyl-D-alanine. UDP-N-acetylmuramoyl-L-alanyl-D-glutamyl-6-carboxy-L-lysyl-D-alanyl-D-alanine + di-trans,poly-cis-Undecaprenyl phosphate <=> UMP + Undecaprenyl-diphospho-N-acetylmuramoyl-L-alanyl-D-glutamyl-meso-2,6-diaminopimeloyl-D-alanyl-D-alanine (R05630, EC 2.7.8.13). Catalysed by phospho-N-acetylmuramoyl-pentapeptide-transferase: mraY (SSARUM_000687).
* Undecaprenyl-diphospho-N-acetylmuramoyl-L-alanyl-D-glutamyl-meso-2,6-diaminopimeloyl-D-alanyl-D-alanine <=> Undecaprenyl-diphospho-N-acetylmuramoyl-(N-acetylglucosamine)-L-alanyl-D-glutamyl-meso-2,6-diaminopimeloyl-D-alanyl-D-alanine. Undecaprenyl-diphospho-N-acetylmuramoyl-L-alanyl-D-glutamyl-meso-2,6-diaminopimeloyl-D-alanyl-D-alanine + UDP-N-acetyl-alpha-D-glucosamine <=> Undecaprenyl-diphospho-N-acetylmuramoyl-(N-acetylglucosamine)-L-alanyl-D-glutamyl-meso-2,6-diaminopimeloyl-D-alanyl-D-alanine + UDP (R05032, EC 2.4.1.227). Catalysed by UDP-N-acetylglucosamine--N-acetylmuramyl-(pentapeptide) pyrophosphoryl-undecaprenol N-acetylglucosamine transferase: murG (SSARUM_000690).
* UDP-glucose <=> D-Glucose 1-phosphate. UDP-glucose + H2O <=> UMP + D-Glucose 1-phosphate (R00287, EC 3.6.1.9). Catalysed by nucleoside triphosphate diphosphatase: mazG.
* Sucrose <=> D-Glucose + D-Fructose. Sucrose + H2O <=> D-Fructose + D-Glucose (R00801, EC 3.2.1.20, 3.2.1.26). Catalysed by alpha-glucosidase: malZ (SSARUM_000944), SSARUM_003589; beta-fructofuranosidase: SSARUM_002009, SSARUM_004069.
* UDP-glucose <=> alpha,alpha'-Trehalose 6-phosphate. UDP-glucose + alpha-D-Glucose 6-phosphate <=> UDP + alpha,alpha'-Trehalose 6-phosphate (R02737, EC 2.4.1.15). Catalysed by trehalose 6-phosphate synthase: SSARUM_000499.
* alpha,alpha'-Trehalose 6-phosphate <=> D-Glucose. H2O + alpha,alpha'-Trehalose 6-phosphate <=> D-Glucose + D-Glucose 6-phosphate (R00837, EC 3.2.1.93). Catalysed by trehalose-6-phosphate hydrolase: treC (SSARUM_000429).
* UDP-glucose <=> Cellulose. UDP-glucose + Cellulose <=> UDP + Cellulose (R02889, EC 2.4.1.12). Catalysed by cellulose synthase (UDP-forming): bcsA (SSARUM_000109).
* Cellobiose <=> D-Glucose. Cellobiose + H2O <=> 2 D-Glucose (R00306, EC 3.2.1.21). Catalysed by beta-glucosidase: bglX.
* Cellodextrin <=> Cellobiose. Cellodextrin + (n-2) H2O <=> (n-2) D-Glucose + Cellobiose (R02887, EC 3.2.1.21). Catalysed by beta-glucosidase: bglX.
* beta-D-Glucoside <=> D-Glucose. beta-D-Glucoside + H2O <=> D-Glucose + ROH (R03527, EC 3.2.1.21). Catalysed by beta-glucosidase: bglX.
* 3-Dehydro-L-gulonate <=> (4R,5S)-4,5,6-Trihydroxy-2,3-dioxohexanoate. 3-Dehydro-L-gulonate + NAD+ <=> (4R,5S)-4,5,6-Trihydroxy-2,3-dioxohexanoate + NADH + H+ (R02637, EC 1.1.1.130). Catalysed by 3-dehydro-L-gulonate 2-dehydrogenase: yiaK (SSARUM_003932).
* 3-Dehydro-L-gulonate <=> (4R,5S)-4,5,6-Trihydroxy-2,3-dioxohexanoate. 3-Dehydro-L-gulonate + NADP+ <=> (4R,5S)-4,5,6-Trihydroxy-2,3-dioxohexanoate + NADPH + H+ (R02639, EC 1.1.1.130). Catalysed by 3-dehydro-L-gulonate 2-dehydrogenase: yiaK.
* 3-Dehydro-L-gulonate <=> 3-Dehydro-L-gulonate 6-phosphate. 3-Dehydro-L-gulonate + ATP <=> 3-Dehydro-L-gulonate 6-phosphate + ADP (R07127, EC 2.7.1.53). Catalysed by L-xylulokinase: SSARUM_003161, SSARUM_003935.
* L-Xylulose <=> L-Xylulose 5-phosphate. ATP + L-Xylulose <=> ADP + L-Xylulose 5-phosphate (R01901, EC 2.7.1.53). Catalysed by L-xylulokinase: SSARUM_003161, SSARUM_003935.
* O-Succinyl-L-homoserine <=> 2-Oxobutanoate. O-Succinyl-L-homoserine + H2O <=> 2-Oxobutanoate + Succinate + Ammonia (R00999, EC 2.5.1.48). Catalysed by cystathionine gamma-synthase: metB.
* O-Succinyl-L-homoserine <=> L-Homocysteine. O-Succinyl-L-homoserine + Hydrogen sulfide <=> L-Homocysteine + Succinate (R01288, EC 2.5.1.48). Catalysed by cystathionine gamma-synthase: metB.
* Indolepyruvate <=> Indole-3-acetaldehyde. Indolepyruvate <=> Indole-3-acetaldehyde + CO2 (R01974, EC 4.1.1.74). Catalysed by indolepyruvate decarboxylase: SSARUM_003400.
* (Indol-3-yl)acetamide <=> Indole-3-acetate. (Indol-3-yl)acetamide + H2O <=> Indole-3-acetate + Ammonia (R03096, EC 3.5.1.4). Catalysed by amidase: SSARUM_004582.
* Phenylacetyl-CoA <=> Phenylacetic acid. Phenylacetyl-CoA + H2O <=> Phenylacetic acid + CoA (R09840, EC 3.1.2.-). Catalysed by acyl-CoA thioesterase: paaI (SSARUM_002995).
* 3-Oxoadipyl-CoA <=> 3-Oxoadipate. Succinyl-CoA + 3-Oxoadipate <=> Succinate + 3-Oxoadipyl-CoA (R02990, EC 2.8.3.6). Catalysed by 3-oxoadipate CoA-transferase, alpha subunit: SSARUM_003037; 3-oxoadipate CoA-transferase, beta subunit: SSARUM_003038.
* 3,4-Dihydroxyphenylacetaldehyde <=> 3,4-Dihydroxyphenylacetate. 3,4-Dihydroxyphenylacetaldehyde + NAD+ + H2O <=> 3,4-Dihydroxyphenylacetate + NADH + H+ (R03300, EC 1.2.1.39). Catalysed by phenylacetaldehyde dehydrogenase: SSARUM_000879.
* 3-Hydroxyanthranilate <=> Cinnavalininate. 2 3-Hydroxyanthranilate + 4 Oxygen <=> Cinnavalininate + 2 Superoxide + 2 Hydrogen peroxide + 2 H+ (R02670, EC 1.11.1.21, 1.11.1.6). Catalysed by catalase: katA (SSARUM_003257); catalase-peroxidase: katG.
* Nicotinate D-ribonucleotide <=> Nicotinate. Nicotinate D-ribonucleotide + Diphosphate + ADP + Orthophosphate <=> Nicotinate + 5-Phospho-alpha-D-ribose 1-diphosphate + ATP + H2O + H+ (R01724, EC 6.3.4.21). Catalysed by nicotinate phosphoribosyltransferase: pncB (SSARUM_001684).
* Nicotinate <=> Nicotinamide. Nicotinamide + H2O <=> Nicotinate + Ammonia (R01268, EC 3.5.1.19). Catalysed by nicotinamidase/pyrazinamidase: pncA (SSARUM_002652).
* Nicotinate D-ribonucleotide <=> Deamino-NAD+. Deamino-NAD+ + H2O <=> AMP + Nicotinate D-ribonucleotide (R03004, EC 3.6.1.22, 3.6.1.9). Catalysed by NAD+ diphosphatase: nudC (SSARUM_000256); nucleoside triphosphate diphosphatase: mazG.
* Nicotinate D-ribonucleotide <=> Nicotinate D-ribonucleoside. Nicotinate D-ribonucleotide + H2O <=> Nicotinate D-ribonucleoside + Orthophosphate (R03346, EC 3.1.3.5). Catalysed by 5'-nucleotidase: SSARUM_001134; 5'/3'-nucleotidase: surE; 5'-nucleotidase / UDP-sugar diphosphatase: ushA.
* Nicotinate D-ribonucleoside <=> Nicotinate. Nicotinate D-ribonucleoside + Orthophosphate <=> Nicotinate + alpha-D-Ribose 1-phosphate + H+ (R02295, EC 2.4.2.1). Catalysed by purine-nucleoside phosphorylase: xapA; purine-nucleoside phosphorylase: deoD.
* NAD+ <=> NADP+. ATP + NAD+ <=> ADP + NADP+ (R00104, EC 2.7.1.23). Catalysed by NAD+ kinase: nadK (SSARUM_003667).
